AGORA 1.03 Methylobacterium radiotolerans JCM 2831: Galactose metabolism
Organism: Methylobacterium radiotolerans JCM 2831
4 reactions and 11 genes.

1. 2-dehydro-3-deoxygalactonokinase (DDGALK), EC 2.7.1.178, 2.7.1.58
   2-Dehydro-3-deoxy-D-galactonate + ATP → 2-Dehydro-3-deoxy-D-galactonate 6-phosphate + ADP + H+  (cytosol)
   Genes: g.1428.peg.6178

2. 2-dehydro-3-deoxy-6-phosphogalactonate aldolase (DDPGALA), EC 4.1.2.21, 4.1.2.55
   2-Dehydro-3-deoxy-D-galactonate 6-phosphate ⇌ Glyceraldehyde 3-phosphate + pyruvate  (cytosol)
   Genes: g.1428.peg.6455 or g.1428.peg.4342

3. UTP-Glucose-1-Phosphate Uridylyltransferase (GALU)
   D-Glucose 1-phosphate + H+ + UTP ⇌ Diphosphate + UDPglucose  (cytosol)
   Genes: g.1428.peg.6211

4. UDPglucose 4-Epimerase (UDPG4E), EC 5.1.3.2
   UDPglucose ⇌ UDP-D-galactose(2-)  (cytosol)
   Genes: g.1428.peg.2795 or g.1428.peg.2981 or g.1428.peg.4793 or g.1428.peg.657 or g.1428.peg.6186 or g.1428.peg.774 or g.1428.peg.107